# 2-Oxocarboxylic acid metabolism - Corynebacterium ulcerans 809
KEGG pathway cuc01210
Organism: Corynebacterium ulcerans 809 (Prokaryotes > Bacteria > Actinomycetota > Corynebacterium)
Projected from a reference pathway through KEGG orthologs, so not all of it need apply to this organism.
Class: Pathway map

Valine/isoleucine biosynthesis, pyruvate => valine / 2-oxobutanoate => isoleucine (module M00019, complete in this genome)
1. Pyruvate => (S)-2-Acetolactate. (S)-2-Acetolactate + CO2 <=> 2 Pyruvate (R00226, EC 2.2.1.6). Catalysed by acetolactate synthase I/II/III large subunit: ilvB (CULC809_00937); acetolactate synthase I/III small subunit: ilvN (CULC809_00938).
2. (S)-2-Acetolactate <=> 3-Hydroxy-3-methyl-2-oxobutanoic acid (R05071, EC 1.1.1.86). Catalysed by ketol-acid reductoisomerase: ilvC (CULC809_00939).
3. 3-Hydroxy-3-methyl-2-oxobutanoic acid => (R)-2,3-Dihydroxy-3-methylbutanoate. (R)-2,3-Dihydroxy-3-methylbutanoate + NADP+ <=> 3-Hydroxy-3-methyl-2-oxobutanoic acid + NADPH + H+ (R04440, EC 1.1.1.86). Catalysed by ketol-acid reductoisomerase: ilvC.
* Alternative to steps 2-3: (S)-2-Acetolactate => (R)-2,3-Dihydroxy-3-methylbutanoate. (R)-2,3-Dihydroxy-3-methylbutanoate + NADP+ <=> (S)-2-Acetolactate + NADPH + H+ (R04439, EC 1.1.1.86). Catalysed by ketol-acid reductoisomerase: ilvC.
4. (R)-2,3-Dihydroxy-3-methylbutanoate => 3-Methyl-2-oxobutanoic acid. (R)-2,3-Dihydroxy-3-methylbutanoate <=> 3-Methyl-2-oxobutanoic acid + H2O (R04441, EC 4.2.1.9). Catalysed by dihydroxy-acid dehydratase: ilvD (CULC809_00934).
5. 3-Methyl-2-oxobutanoic acid <=> L-Valine. L-Valine + 2-Oxoglutarate <=> 3-Methyl-2-oxobutanoic acid + L-Glutamate (R01214, EC 2.6.1.42). Catalysed by branched-chain amino acid aminotransferase: ilvE (CULC809_01535).
6. New starting compound: 2-Oxobutanoate => (S)-2-Aceto-2-hydroxybutanoate. Pyruvate + 2-Oxobutanoate <=> (S)-2-Aceto-2-hydroxybutanoate + CO2 (R08648, EC 2.2.1.6). Catalysed by acetolactate synthase I/II/III large subunit: ilvB; acetolactate synthase I/III small subunit: ilvN.
7. (S)-2-Aceto-2-hydroxybutanoate <=> (R)-3-Hydroxy-3-methyl-2-oxopentanoate (R05069, EC 1.1.1.86). Catalysed by ketol-acid reductoisomerase: ilvC.
8. (R)-3-Hydroxy-3-methyl-2-oxopentanoate => (R)-2,3-Dihydroxy-3-methylpentanoate. (R)-2,3-Dihydroxy-3-methylpentanoate + NADP+ <=> (R)-3-Hydroxy-3-methyl-2-oxopentanoate + NADPH + H+ (R05068, EC 1.1.1.86). Catalysed by ketol-acid reductoisomerase: ilvC.
9. (R)-2,3-Dihydroxy-3-methylpentanoate => (S)-3-Methyl-2-oxopentanoic acid. (R)-2,3-Dihydroxy-3-methylpentanoate <=> (S)-3-Methyl-2-oxopentanoic acid + H2O (R05070, EC 4.2.1.9). Catalysed by dihydroxy-acid dehydratase: ilvD.
10. (S)-3-Methyl-2-oxopentanoic acid <=> L-Isoleucine. L-Isoleucine + 2-Oxoglutarate <=> (S)-3-Methyl-2-oxopentanoic acid + L-Glutamate (R02199, EC 2.6.1.42). Catalysed by branched-chain amino acid aminotransferase: ilvE.

Citrate cycle, first carbon oxidation, oxaloacetate => 2-oxoglutarate (module M00010, complete in this genome)
1. Oxaloacetate + Acetyl-CoA => Citrate. Citrate + CoA <=> Acetyl-CoA + H2O + Oxaloacetate (R00351, EC 2.3.3.1). Catalysed by citrate synthase: gltA (CULC809_00649).
2. Citrate => Isocitrate. Citrate <=> cis-Aconitate + H2O (R01325, EC 4.2.1.3). Catalysed by aconitate hydratase A / 2-methylisocitrate dehydratase: acn (CULC809_01135). Then: Isocitrate <=> cis-Aconitate + H2O (R01900, EC 4.2.1.3). Catalysed by aconitate hydratase A / 2-methylisocitrate dehydratase: acn. Alternatively: Citrate <=> Isocitrate (R01324, EC 4.2.1.3). Catalysed by aconitate hydratase A / 2-methylisocitrate dehydratase: acn.
3. Isocitrate => 2-Oxoglutarate. Isocitrate + NADP+ <=> Oxalosuccinate + NADPH + H+ (R01899, EC 1.1.1.42). Catalysed by isocitrate dehydrogenase: icd (CULC809_00504). Then: Oxalosuccinate <=> 2-Oxoglutarate + CO2 (R00268, EC 1.1.1.42). Catalysed by isocitrate dehydrogenase: icd. Alternatively: Isocitrate + NADP+ <=> 2-Oxoglutarate + CO2 + NADPH + H+ (R00267, EC 1.1.1.42). Catalysed by isocitrate dehydrogenase: icd.

Ornithine biosynthesis, glutamate => ornithine (module M00028, complete in this genome)
1. L-Glutamate => N-Acetyl-L-glutamate. Acetyl-CoA + L-Glutamate <=> CoA + N-Acetyl-L-glutamate (R00259, EC 2.3.1.1). Catalysed by glutamate N-acetyltransferase / amino-acid N-acetyltransferase: argJ (CULC809_01005); N-acetylglutamate synthase: CULC809_01900.
2. N-Acetyl-L-glutamate => N-Acetyl-L-glutamate 5-phosphate. ATP + N-Acetyl-L-glutamate <=> ADP + N-Acetyl-L-glutamate 5-phosphate (R02649, EC 2.7.2.8). Catalysed by acetylglutamate kinase: argB (CULC809_01006).
3. N-Acetyl-L-glutamate 5-phosphate => N-Acetyl-L-glutamate 5-semialdehyde. N-Acetyl-L-glutamate 5-semialdehyde + Orthophosphate + NADP+ <=> N-Acetyl-L-glutamate 5-phosphate + NADPH + H+ (R03443, EC 1.2.1.38). Catalysed by N-acetyl-gamma-glutamyl-phosphate reductase: argC (CULC809_01004).
4. N-Acetyl-L-glutamate 5-semialdehyde => N-Acetylornithine. N-Acetylornithine + 2-Oxoglutarate <=> N-Acetyl-L-glutamate 5-semialdehyde + L-Glutamate (R02283, EC 2.6.1.11). Catalysed by acetylornithine/N-succinyldiaminopimelate aminotransferase: argD (CULC809_01007).
5. N-Acetylornithine => L-Ornithine. N-Acetylornithine + L-Glutamate <=> L-Ornithine + N-Acetyl-L-glutamate (R02282, EC 2.3.1.35). Catalysed by glutamate N-acetyltransferase / amino-acid N-acetyltransferase: argJ.

Leucine biosynthesis, 2-oxoisovalerate => 2-oxoisocaproate (module M00432, complete in this genome)
1. 3-Methyl-2-oxobutanoic acid + Acetyl-CoA => alpha-Isopropylmalate. alpha-Isopropylmalate + CoA <=> Acetyl-CoA + 3-Methyl-2-oxobutanoic acid + H2O (R01213, EC 2.3.3.13). Catalysed by 2-isopropylmalate synthase: leuA (CULC809_00210).
2. alpha-Isopropylmalate => (2R,3S)-3-Isopropylmalate. alpha-Isopropylmalate <=> 2-Isopropylmaleate + H2O (R03968, EC 4.2.1.33). Catalysed by 3-isopropylmalate/(R)-2-methylmalate dehydratase large subunit: leuC (CULC809_00965); 3-isopropylmalate/(R)-2-methylmalate dehydratase small subunit: leuD (CULC809_00966). Then: (2R,3S)-3-Isopropylmalate <=> 2-Isopropylmaleate + H2O (R04001, EC 4.2.1.33). Catalysed by 3-isopropylmalate/(R)-2-methylmalate dehydratase large subunit: leuC; 3-isopropylmalate/(R)-2-methylmalate dehydratase small subunit: leuD.
3. (2R,3S)-3-Isopropylmalate => 4-Methyl-2-oxopentanoate. (2R,3S)-3-Isopropylmalate + NAD+ <=> (2S)-2-Isopropyl-3-oxosuccinate + NADH + H+ (R04426, EC 1.1.1.85). Catalysed by 3-isopropylmalate dehydrogenase: leuB (CULC809_00945). Then: 4-Methyl-2-oxopentanoate + CO2 <=> (2S)-2-Isopropyl-3-oxosuccinate (R01652). Non-enzymatic.

Isoleucine biosynthesis, pyruvate => 2-oxobutanoate (module M00535, partly present)
1. Pyruvate => (R)-2-Methylmalate. Reaction R07399. No gene is listed for this step.
2. (R)-2-Methylmalate => 2-Methylmaleate. (R)-2-Methylmalate <=> 2-Methylmaleate + H2O (R03896, EC 4.2.1.35). Catalysed by 3-isopropylmalate/(R)-2-methylmalate dehydratase large subunit: leuC; 3-isopropylmalate/(R)-2-methylmalate dehydratase small subunit: leuD.
3. 2-Methylmaleate => D-erythro-3-Methylmalate. 2-Methylmaleate + H2O <=> D-erythro-3-Methylmalate (R03898, EC 4.2.1.35). Catalysed by 3-isopropylmalate/(R)-2-methylmalate dehydratase large subunit: leuC; 3-isopropylmalate/(R)-2-methylmalate dehydratase small subunit: leuD.
4. D-erythro-3-Methylmalate => 2-Oxobutanoate. 2-Oxobutanoate + CO2 + NADH + H+ <=> D-erythro-3-Methylmalate + NAD+ (R00994, EC 1.1.1.85). Catalysed by 3-isopropylmalate dehydrogenase: leuB.

Further reactions
* L-Aspartate => 4-Phospho-L-aspartate. ATP + L-Aspartate <=> ADP + 4-Phospho-L-aspartate (R00480, EC 2.7.2.4). Catalysed by aspartate kinase: lysC (CULC809_00222).
* 4-Phospho-L-aspartate => L-Aspartate 4-semialdehyde. L-Aspartate 4-semialdehyde + Orthophosphate + NADP+ <=> 4-Phospho-L-aspartate + NADPH + H+ (R02291, EC 1.2.1.11). Catalysed by aspartate-semialdehyde dehydrogenase: asd (CULC809_00224).
* 2-Oxoglutarate <=> L-Glutamate. L-Alanine + 2-Oxoglutarate <=> Pyruvate + L-Glutamate (R00258, EC 2.6.1.2). Catalysed by alanine-synthesizing transaminase: aspC (CULC809_02003).
* 2-Oxoglutarate => Succinyl-CoA. 2-Oxoglutarate + CoA + NAD+ <=> Succinyl-CoA + CO2 + NADH + H+ (R08549, EC 1.2.1.105). Catalysed by dihydrolipoyl dehydrogenase: lpd (CULC809_00283); multifunctional 2-oxoglutarate metabolism enzyme: sucA (CULC809_00844).
* 2-Oxoadipate => Glutaryl-CoA. 2-Oxoadipate + CoA + NAD+ <=> Glutaryl-CoA + CO2 + NADH + H+ (R01933, EC 1.2.1.-). Catalysed by dihydrolipoyl dehydrogenase: lpd.
* Pyruvate => Acetyl-CoA. Pyruvate + CoA + NAD+ <=> Acetyl-CoA + CO2 + NADH + H+ (R00209, EC 1.2.1.104). Catalysed by pyruvate dehydrogenase E1 component: aceE (CULC809_01582); dihydrolipoyl dehydrogenase: lpd; pyruvate dehydrogenase E2 component (dihydrolipoyllysine-residue acetyltransferase): sucB (CULC809_01538).
* (S)-2-Acetolactate => (R)-Acetoin. (S)-2-Acetolactate <=> (R)-Acetoin + CO2 (R02948, EC 4.1.1.5). Catalysed by acetolactate decarboxylase: CULC809_00833.
* 3-Methyl-2-oxobutanoic acid => 2-Methylpropanoyl-CoA. 3-Methyl-2-oxobutanoic acid + CoA + NAD+ <=> 2-Methylpropanoyl-CoA + CO2 + NADH + H+ (R01210, EC 1.2.1.25). Catalysed by dihydrolipoyl dehydrogenase: lpd.
* 2-Oxobutanoate <=> (S)-2-Aminobutanoate. (S)-2-Aminobutanoate + 2-Oxoglutarate <=> 2-Oxobutanoate + L-Glutamate (R10991, EC 2.6.1.42). Catalysed by branched-chain amino acid aminotransferase: ilvE.
* (S)-3-Methyl-2-oxopentanoic acid => (S)-2-Methylbutanoyl-CoA. (S)-3-Methyl-2-oxopentanoic acid + CoA + NAD+ <=> (S)-2-Methylbutanoyl-CoA + CO2 + NADH + H+ (R03171, EC 1.2.1.25). Catalysed by dihydrolipoyl dehydrogenase: lpd.
* alpha-Isopropylmalate => (2R,3S)-3-Isopropylmalate. (2R,3S)-3-Isopropylmalate <=> alpha-Isopropylmalate (R10170, EC 4.2.1.33). Catalysed by 3-isopropylmalate/(R)-2-methylmalate dehydratase large subunit: leuC; 3-isopropylmalate/(R)-2-methylmalate dehydratase small subunit: leuD.
* (2R,3S)-3-Isopropylmalate => 4-Methyl-2-oxopentanoate. (2R,3S)-3-Isopropylmalate + NAD+ <=> 4-Methyl-2-oxopentanoate + CO2 + NADH + H+ (R10052, EC 1.1.1.85). Catalysed by 3-isopropylmalate dehydrogenase: leuB.
* 4-Methyl-2-oxopentanoate <=> L-Leucine. L-Leucine + 2-Oxoglutarate <=> 4-Methyl-2-oxopentanoate + L-Glutamate (R01090, EC 2.6.1.42). Catalysed by branched-chain amino acid aminotransferase: ilvE.
* 4-Methyl-2-oxopentanoate => 3-Methylbutanoyl-CoA. 4-Methyl-2-oxopentanoate + CoA + NAD+ <=> 3-Methylbutanoyl-CoA + CO2 + NADH + H+ (R01651, EC 1.2.1.25). Catalysed by dihydrolipoyl dehydrogenase: lpd.
* 2-(2'-Methylthio)ethylmalic acid <=> 3-(2'-Methylthio)ethylmalic acid (R08620, EC 4.2.1.170). Catalysed by 3-isopropylmalate/(R)-2-methylmalate dehydratase large subunit: leuC.
* Links 2-Oxo-5-methylthiopentanoic acid and Homomethionine. 2-Oxo-5-methylthiopentanoic acid + L-Amino acid <=> Homomethionine + 2-Oxo acid (R08622, EC 2.6.1.-). Catalysed by branched-chain amino acid aminotransferase: ilvE.
* 2-(3'-Methylthio)propylmalic acid <=> 3-(3'-Methylthio)propylmalic acid (R08624, EC 4.2.1.170). Catalysed by 3-isopropylmalate/(R)-2-methylmalate dehydratase large subunit: leuC.
* Links 2-Oxo-6-methylthiohexanoic acid and Dihomomethionine. 2-Oxo-6-methylthiohexanoic acid + L-Amino acid <=> Dihomomethionine + 2-Oxo acid (R08626, EC 2.6.1.-). Catalysed by branched-chain amino acid aminotransferase: ilvE.
* 2-(4'-Methylthio)butylmalic acid <=> 3-(4'-Methylthio)butylmalic acid (R08628, EC 4.2.1.170). Catalysed by 3-isopropylmalate/(R)-2-methylmalate dehydratase large subunit: leuC.
* 2-(5'-Methylthio)pentylmalic acid <=> 3-(5'-Methylthio)pentylmalic acid (R08634, EC 4.2.1.170). Catalysed by 3-isopropylmalate/(R)-2-methylmalate dehydratase large subunit: leuC.
* 2-(6'-Methylthio)hexylmalic acid <=> 3-(6'-Methylthio)hexylmalic acid (R08641, EC 4.2.1.170). Catalysed by 3-isopropylmalate/(R)-2-methylmalate dehydratase large subunit: leuC.
* 2-(7'-Methylthio)heptylmalic acid <=> 3-(7'-Methylthio)heptylmalic acid (R08645, EC 4.2.1.170). Catalysed by 3-isopropylmalate/(R)-2-methylmalate dehydratase large subunit: leuC.

Modules complete in this genome
* Valine/isoleucine biosynthesis, pyruvate => valine / 2-oxobutanoate => isoleucine (M00019)
* Ornithine biosynthesis, glutamate => ornithine (M00028)
* Citrate cycle, first carbon oxidation, oxaloacetate => 2-oxoglutarate (M00010)
* Citrate cycle, second carbon oxidation, 2-oxoglutarate => oxaloacetate (M00011)
* Leucine biosynthesis, 2-oxoisovalerate => 2-oxoisocaproate (M00432)
* Pyruvate oxidation, pyruvate => acetyl-CoA (M00307)
